Achromobacter xylosoxidans GCA_900010105.1 (cristalzucsd/Achromobacter_xylosoxidans): Cysteine Metabolism
Organism: Achromobacter xylosoxidans
13 reactions and 32 genes.
The model file names no subsystems; reactions are grouped by the subsystem or pathway that their identifiers have in BiGG, VMH, KEGG or MetaCyc, so a group may be only a fragment of its pathway.

1. Serine O-acetyltransferase, EC 2.3.1.30
   L-Serine + Acetyl-CoA ⇌ O-Acetyl-L-serine + CoA  (cytoplasm)
   Genes: G_CUR82437__46__1 [CUR82437.1]
   Rhea 24560, 24563; KEGG R00586; MetaNetX MNXR104275

2. Cysteine synthase, EC 2.5.1.47, 2.5.1.65
   Hydrogen sulfide + O-Acetyl-L-serine → Acetate + H+ + L-Cysteine  (cytoplasm)
   Genes: G_CUR74576__46__1 [CUR74576.1]
   Rhea 14829, 14831; KEGG R00897; MetaNetX MNXR97007

3. Cysteine Desulfhydrase, EC 4.4.1.28, 4.4.1.8, 4.4.1.1
   L-Cysteine + H2O → Ammonium + Hydrogen sulfide + Pyruvate  (cytoplasm)
   Genes: G_CUR78073__46__1 [CUR78073.1] or G_CUR81224__46__1 [CUR81224.1] or G_CUR81143__46__1 [CUR81143.1] or G_CUR78469__46__1 [CUR78469.1]
   Rhea 24932, 24931; KEGG R00782; MetaNetX MNXR96994

4. Cysteine transaminase, EC 2.6.1.3, 2.6.1.1
   2-Oxoglutarate + L-Cysteine → L-Glutamate + Mercaptopyruvate  (cytoplasm)
   Genes: G_CUR76927__46__1 [CUR76927.1] or G_CUR75834__46__1 [CUR75834.1] or G_CUR80386__46__1 [CUR80386.1] or G_CUR81340__46__1 [CUR81340.1] or G_CUR81229__46__1 [CUR81229.1] or G_CUR81229__46__1 [CUR81229.1] or G_CUR81389__46__1 [CUR81389.1] or G_CUR81832__46__1 [CUR81832.1] or G_CUR82183__46__1 [CUR82183.1] or G_CUR82356__46__1 [CUR82356.1] or G_CUR82693__46__1 [CUR82693.1] or G_CUR82693__46__1 [CUR82693.1] or G_CUR79027__46__1 [CUR79027.1] or G_CUR78446__46__1 [CUR78446.1]
   Rhea 17444, 17442; KEGG R00896, R00895; MetaNetX MNXR96990

5. 3-mercaptopyruvate sulfurtransferase, EC 2.8.1.2
   Hydrogen cyanide + Mercaptopyruvate → Thiocyanate + H+ + Pyruvate  (cytoplasm)
   Genes: G_CUR74388__46__1 [CUR74388.1]
   Rhea 21741, 21740; KEGG R03106; MetaNetX MNXR138585

6. Alanyl aminopeptidase (cys-gly), EC 3.4.11.2, 3.4.13.18, 3.4.11.23, 3.4.11.1, 3.4.13.-
   Cys Gly + H2O → L-Cysteine + Glycine  (cytoplasm)
   Genes: G_CUR74938__46__1 [CUR74938.1] or G_CUR74204__46__1 [CUR74204.1] or G_CUR80682__46__1 [CUR80682.1] or G_CUR81513__46__1 [CUR81513.1]
   Rhea 28786, 28785; KEGG R00899; MetaNetX MNXR95828

7. Sulfate adenyltransferase, EC 2.7.7.4
   ATP + H2O + Sulfate + GTP → Phosphate + GDP + Diphosphate + Adenosine 5'-phosphosulfate  (cytoplasm)
   Genes: G_CUR74531__46__1 [CUR74531.1] and G_CUR74528__46__1 [CUR74528.1]
   MetaNetX MNXR104241

8. Adenylyl-sulfate kinase, EC 2.7.1.25
   ATP + Adenosine 5'-phosphosulfate → H+ + ADP + 3'-Phosphoadenylyl sulfate  (cytoplasm)
   Rhea 24155, 24152; KEGG R00509; MetaNetX MNXR95159

9. Phosphoadenylyl-sulfate reductase (thioredoxin), EC 1.8.4.8
   3'-Phosphoadenylyl sulfate + Reduced thioredoxin → 2 H+ + Sulfite + Oxidized thioredoxin + Adenosine 3',5'-bisphosphate  (cytoplasm)
   Genes: (G_CUR74533__46__1 [CUR74533.1] and G_CUR80150__46__1 [CUR80150.1]) or G_CUR80819__46__1 [CUR80819.1]
   KEGG R02021; MetaNetX MNXR102376

10. 3',5'-bisphosphate nucleotidase, EC 3.1.3.7, 3.1.3.97
   Adenosine 3',5'-bisphosphate + H2O → Phosphate + AMP  (cytoplasm)
   Rhea 10041, 10040; KEGG R00188; MetaNetX MNXR96321

11. Sulfite reductase (NADPH2), EC 1.8.1.2
   5 H+ + Sulfite + 3 NADPH → Hydrogen sulfide + 3 NADP+ + 3 H2O  (cytoplasm)
   Genes: G_CUR79116__46__1 [CUR79116.1]
   Rhea 13802, 13803; KEGG R00858; MetaNetX MNXR104650

12. Phosphoadenylyl-sulfate reductase (glutaredoxin), EC 1.8.4.8
   Glutaredoxin (reduced) + 3'-Phosphoadenylyl sulfate → 2 H+ + Sulfite + Adenosine 3',5'-bisphosphate + Glutaredoxin (oxidized)  (cytoplasm)
   Genes: (G_CUR74533__46__1 [CUR74533.1] and G_CUR79056__46__1 [CUR79056.1]) or (G_CUR79105__46__1 [CUR79105.1] and G_CUR74533__46__1 [CUR74533.1])
   MetaNetX MNXR102377

13. D-cysteine desulfhydrase, EC 4.4.1.15
   D-Cysteine + H2O → Ammonium + Hydrogen sulfide + Pyruvate  (cytoplasm)
   Genes: G_CUR74760__46__1 [CUR74760.1]
   Rhea 11269, 11270; KEGG R01874; MetaNetX MNXR96992

Genes: G_CUR78073__46__1, G_CUR81224__46__1, G_CUR81143__46__1, G_CUR78469__46__1, G_CUR82437__46__1, G_CUR74533__46__1, G_CUR80150__46__1, G_CUR80819__46__1, G_CUR74938__46__1, G_CUR74204__46__1, G_CUR80682__46__1, G_CUR81513__46__1, G_CUR76927__46__1, G_CUR75834__46__1, G_CUR80386__46__1, G_CUR81340__46__1, G_CUR81229__46__1, G_CUR81389__46__1, G_CUR81832__46__1, G_CUR82183__46__1, G_CUR82356__46__1, G_CUR82693__46__1, G_CUR79027__46__1, G_CUR78446__46__1, G_CUR74576__46__1, G_CUR74531__46__1, G_CUR74528__46__1, G_CUR79116__46__1, G_CUR74388__46__1, G_CUR79056__46__1, G_CUR79105__46__1, G_CUR74760__46__1